AGORA 1.03 Methylobacterium radiotolerans JCM 2831: Glycerophospholipid metabolism (part 1 of 2)
Organism: Methylobacterium radiotolerans JCM 2831
179 reactions and 26 genes.

1. 14-methyl-hexa-decanoyl-ACP[acyl-carrier-protein] transferase (AIHPDCOATA)
   14-methyl-hexa-decanoyl-ACP + CoA ⇌ acyl carrier protein + fa12coa,Anteiso-C17:0 CoA Anteisoheptadecanoyl-CoA  (cytosol)
   Genes: g.1428.peg.1232 or g.1428.peg.1699

2. 2-methylbutanoyl-CoA[acyl-carrier-protein] transferase (2MBCOATA)
   2-methylbutanoyl-CoA(4-) + acyl carrier protein ⇌ 2-methylbutanoyl-ACP,2-methylbutyryl-ACP + CoA  (cytosol)
   Genes: g.1428.peg.1699 or g.1428.peg.1232

3. 12-methyl-tetra-decanoyl-ACP[acyl-carrier-protein] transferase (AIPDCOATA)
   12-methyl-tetra-decanoyl-ACP + CoA ⇌ acyl carrier protein + fa4coa,Anteiso-C15:0 CoA Anteisopentadecanoyl-CoA  (cytosol)
   Genes: g.1428.peg.1232 or g.1428.peg.1699

4. 2-methylpropionyl-CoA[acyl-carrier-protein] transferase (IBCOATA)
   acyl carrier protein + isobutyryl-CoA(4-) ⇌ 2-methylpropionyl-ACP,isobutyryl-ACP + CoA  (cytosol)
   Genes: g.1428.peg.1699 or g.1428.peg.1232

5. 14-methyl-pentadecanoyl-ACP[acyl-carrier-protein] transferase (IHDCOATA)
   14-methyl-pentadecanoyl-ACP + CoA ⇌ acyl carrier protein + fa6coa,Iso-C16:0 CoA Isohexadecanoyl-CoA  (cytosol)
   Genes: g.1428.peg.1699 or g.1428.peg.1232

6. 15-methyl-hexa-decanoyl-ACP[acyl-carrier-protein] transferase (IHPDCOATA)
   15-methyl-hexa-decanoyl-ACP + CoA ⇌ acyl carrier protein + fa11coa, Iso-C17:0 CoA Isoheptadecanoyl-CoA  (cytosol)
   Genes: g.1428.peg.1232 or g.1428.peg.1699

7. 13-methyl-tetra-decanoyl-ACP[acyl-carrier-protein] transferase (IPDCOATA)
   13-methyl-tetra-decanoyl-ACP + CoA ⇌ acyl carrier protein + fa3coa,Iso-C15:0 CoA Isopentadecanoyl-CoA  (cytosol)
   Genes: g.1428.peg.1699 or g.1428.peg.1232

8. 12-methyl-tridecanoyl-ACP[acyl-carrier-protein] transferase (ITDCOATA)
   12-methyl-tridecanoyl-ACP + CoA ⇌ acyl carrier protein + fa1coa,Iso-C14:0 CoA Isotetradecanoyl-CoA  (cytosol)
   Genes: g.1428.peg.1232 or g.1428.peg.1699

9. 3-methylbutanoyl-CoA[acyl-carrier-protein] transferase (IVCOATA)
   acyl carrier protein + Isovaleryl-CoA ⇌ 3-methylbutanoyl-ACP,isovaleryl-ACP + CoA  (cytosol)
   Genes: g.1428.peg.1699 or g.1428.peg.1232

10. hexadecanoyl-ACP[acyl-carrier-protein] transferase (PMTCOATA)
   CoA + Palmitoyl-ACP (n-C16:0ACP) ⇌ acyl carrier protein + Palmitoyl-CoA (n-C16:0CoA)  (cytosol)
   Genes: g.1428.peg.1699 or g.1428.peg.1232

11. stearyl-ACP[acyl-carrier-protein] transferase (STCOATA)
   CoA + Octadecanoyl-ACP (n-C18:0ACP) ⇌ acyl carrier protein + Stearoyl-CoA (n-C18:0CoA)  (cytosol)
   Genes: g.1428.peg.1699 or g.1428.peg.1232

12. tetradecanoyl-ACP[acyl-carrier-protein] transferase (TDCOATA)
   CoA + Myristoyl-ACP (n-C14:0ACP) ⇌ acyl carrier protein + Tetradecanoyl-CoA (n-C14:0CoA)  (cytosol)
   Genes: g.1428.peg.1699 or g.1428.peg.1232

13. myristoyl-1-acylglycerol-3-phosphate O-acyltransferase (ACOAAGPAT140)
   1-tetradecanoyl-sn-glycerol 3-phosphate + Tetradecanoyl-CoA (n-C14:0CoA) → CoA + 1,2-ditetradecanoyl-sn-glycerol 3-phosphate  (cytosol)
   Genes: g.1428.peg.1217 or g.1428.peg.3607 or g.1428.peg.6454

14. CDP-diacylglycerol synthetase (n-C14:0) (DASYN140), EC 2.7.7.41
   CTP + H+ + 1,2-ditetradecanoyl-sn-glycerol 3-phosphate → CDP-1,2-ditetradecanoylglycerol + Diphosphate  (cytosol)
   Genes: g.1428.peg.2418

15. CDP-Diacylglycerol pyrophostatase (n-C14:0) (CDAPPA140), EC 3.6.1.26
   CDP-1,2-ditetradecanoylglycerol + H2O → CMP + 2 H+ + 1,2-ditetradecanoyl-sn-glycerol 3-phosphate  (cytosol)
   Genes: g.1428.peg.5961 or g.1428.peg.4577 or g.1428.peg.3834

16. Phosphatidylglycerol synthase (n-C14:0) (PGSA140)
   CDP-1,2-ditetradecanoylglycerol + Glycerol 3-phosphate → CMP + H+ + Phosphatidylglycerophosphate (ditetradecanoyl, n-C14:0)  (cytosol)
   Genes: g.1428.peg.4273

17. Phosphatidylserine syntase (n-C14:0) (PSSA140)
   CDP-1,2-ditetradecanoylglycerol + L-serine → CMP + H+ + phosphatidylserine (ditetradecanoyl, n-C14:0)  (cytosol)
   Genes: g.1428.peg.650

18. Phosphatidylserine decarboxylase (n-C14:0) (PSD140)
   H+ + phosphatidylserine (ditetradecanoyl, n-C14:0) → CO2 + phosphatidylethanolamine (ditetradecanoyl, n-C14:0)  (cytosol)
   Genes: g.1428.peg.3319 or g.1428.peg.973

19. stearoyl-1-acylglycerol-3-phosphate O-acyltransferase (ACOAAGPAT180)
   1-octadecanoyl-sn-glycerol 3-phosphate + Stearoyl-CoA (n-C18:0CoA) → CoA + 1,2-dioctadecanoyl-sn-glycerol 3-phosphate  (cytosol)
   Genes: g.1428.peg.3607 or g.1428.peg.1217 or g.1428.peg.6454

20. CDP-diacylglycerol synthetase (n-C18:0) (DASYN180), EC 2.7.7.41
   CTP + H+ + 1,2-dioctadecanoyl-sn-glycerol 3-phosphate → CDP-1,2-dioctadecanoylglycerol + Diphosphate  (cytosol)
   Genes: g.1428.peg.2418

21. CDP-Diacylglycerol pyrophostatase (n-C18:0) (CDAPPA180), EC 3.6.1.26
   CDP-1,2-dioctadecanoylglycerol + H2O → CMP + 2 H+ + 1,2-dioctadecanoyl-sn-glycerol 3-phosphate  (cytosol)
   Genes: g.1428.peg.5961 or g.1428.peg.4577 or g.1428.peg.3834

22. Phosphatidylglycerol synthase (n-C18:0) (PGSA180), EC 2.7.8.5
   CDP-1,2-dioctadecanoylglycerol + Glycerol 3-phosphate → CMP + H+ + Phosphatidylglycerophosphate (dioctadecanoyl, n-C18:0)  (cytosol)
   Genes: g.1428.peg.4273

23. phosphatidylglycerol phosphate phosphatase (n-C18:0) (PGPP180), EC 3.1.3.27
   H2O + Phosphatidylglycerophosphate (dioctadecanoyl, n-C18:0) → Phosphatidylglycerol (dioctadecanoyl, n-C18:0) + phosphate  (cytosol)
   Genes: unknown gene

24. stearoyl-cardiolipin synthase (CLPNS180)
   2 Phosphatidylglycerol (dioctadecanoyl, n-C18:0) ⇌ cardiolipin (tetraoctadecanoyl, n-C18:0) + Glycerol  (cytosol)
   Genes: g.1428.peg.6110

25. myristoyl-cardiolipin synthase (CLPNS140)
   2 Phosphatidylglycerol (ditetradecanoyl, n-C14:0) ⇌ cardiolipin (tetratetradecanoyl, n-C14:0) + Glycerol  (cytosol)
   Genes: g.1428.peg.6110

26. palmitoyl-cardiolipin synthase (CLPNS160)
   2 Phosphatidylglycerol (dihexadecanoyl, n-C16:0) ⇌ cardiolipin (tetrahexadecanoyl, n-C16:0) + Glycerol  (cytosol)
   Genes: g.1428.peg.6110

27. anteisopentadecanoyl-cardiolipin synthase (CLPNSAI15)
   2 Phosphatidylglycerol (12-methyl-tetradecanoyl, anteiso-C15) ⇌ cardiolipin (12-methyl-tetradecanoyl, anteiso-C15) + Glycerol  (cytosol)
   Genes: g.1428.peg.6110

28. anteisoheptadecanoyl-cardiolipin synthase (CLPNSAI17)
   2 Phosphatidylglycerol (14-methyl-hexadecanoyl, anteiso-C17) ⇌ cardiolipin (14-methyl-hexadecanoyl, anteiso-C17) + Glycerol  (cytosol)
   Genes: g.1428.peg.6110

29. isotetradecanoyl-cardiolipin synthase (CLPNSI14)
   2 Phosphatidylglycerol (12-methyltridecanoyl, iso-C14) ⇌ cardiolipin (12-methyl-tridecanoyl, iso-C14) + Glycerol  (cytosol)
   Genes: g.1428.peg.6110

30. isopentadecanoyl-cardiolipin synthase (CLPNSI15)
   2 Phosphatidylglycerol (13-methyltetradecanoyl, iso-C15) ⇌ cardiolipin (13-methyl-tetradecanoyl, iso-C15) + Glycerol  (cytosol)
   Genes: g.1428.peg.6110

31. isohexadecanoyl-cardiolipin synthase (CLPNSI16)
   2 Phosphatidylglycerol (14-methylpentadecanoyl, iso-C16) ⇌ cardiolipin (14-methyl-pentadecanoyl, iso-C16) + Glycerol  (cytosol)
   Genes: g.1428.peg.6110

32. isoheptadecanoyl-cardiolipin synthase (CLPNSI17)
   2 Phosphatidylglycerol (15-methyl-hexadecanoyl, iso-C17) ⇌ cardiolipin (15-methyl-hexadecanoyl, iso-C17) + Glycerol  (cytosol)
   Genes: g.1428.peg.6110

33. Glycerol Kinase (GLYK), EC 2.7.1.30
   ATP + Glycerol → ADP + Glycerol 3-phosphate + H+  (cytosol)
   Genes: g.1428.peg.1339

34. glycerol-3-phosphate acyltransferase (C12:0) (G3PAT120), EC 2.3.1.15
   Dodecanoyl-ACP (n-C12:0ACP) + Glycerol 3-phosphate → 1-acyl-sn-glycerol 3-phosphate(2-) + acyl carrier protein  (cytosol)
   Genes: g.1428.peg.4952 and g.1428.peg.3532

35. 1-tetradecanoyl-sn-glycerol 3-phosphate O-acyltransferase (n-C12:0) (AGPAT120), EC 2.3.1.51
   1-acyl-sn-glycerol 3-phosphate(2-) + Dodecanoyl-ACP (n-C12:0ACP) → acyl carrier protein + 1,2-didodecanoyl-sn-glycerol 3-phosphate  (cytosol)
   Genes: g.1428.peg.6454 or g.1428.peg.3607 or g.1428.peg.1217

36. CDP-diacylglycerol synthetase (n-C12:0) (DASYN120), EC 2.7.7.41
   CTP + H+ + 1,2-didodecanoyl-sn-glycerol 3-phosphate → CDP-1,2-didodecanoylglycerol + Diphosphate  (cytosol)
   Genes: g.1428.peg.2418

37. CDP-Diacylglycerol pyrophostatase (n-C12:0) (CDAPPA120), EC 3.6.1.26
   CDP-1,2-didodecanoylglycerol + H2O → CMP + 2 H+ + 1,2-didodecanoyl-sn-glycerol 3-phosphate  (cytosol)
   Genes: g.1428.peg.5961 or g.1428.peg.4577 or g.1428.peg.3834

38. Phosphatidylglycerol synthase (n-C12:0) (PGSA120), EC 2.7.8.5
   CDP-1,2-didodecanoylglycerol + Glycerol 3-phosphate → CMP + H+ + Phosphatidylglycerophosphate (didodecanoyl, n-C12:0)  (cytosol)
   Genes: g.1428.peg.4273

39. Phosphatidylserine syntase (n-C12:0) (PSSA120), EC 2.7.8.8
   CDP-1,2-didodecanoylglycerol + L-serine → CMP + H+ + phosphatidylserine (didodecanoyl, n-C12:0)  (cytosol)
   Genes: g.1428.peg.650

40. Phosphatidylserine decarboxylase (n-C12:0) (PSD120), EC 4.1.1.65
   H+ + phosphatidylserine (didodecanoyl, n-C12:0) → CO2 + phosphatidylethanolamine (didodecanoyl, n-C12:0)  (cytosol)
   Genes: g.1428.peg.3319 or g.1428.peg.973

41. Lysophospholipase L1 (2-acylglycerophosphotidate, n-C12:0) (LPLIPAL1A120)
   1-acyl-sn-glycerol 3-phosphate(2-) + H2O → laurate + Glycerol 3-phosphate + H+  (cytosol)
   Genes: g.1428.peg.999

42. glycerol-3-phosphate acyltransferase (C14:0) (G3PAT140), EC 2.3.1.15
   Glycerol 3-phosphate + Myristoyl-ACP (n-C14:0ACP) → 1-tetradecanoyl-sn-glycerol 3-phosphate + acyl carrier protein  (cytosol)
   Genes: g.1428.peg.4952 and g.1428.peg.3532

43. 1-tetradecanoyl-sn-glycerol 3-phosphate O-acyltransferase (n-C14:0) (AGPAT140), EC 2.3.1.51
   1-tetradecanoyl-sn-glycerol 3-phosphate + Myristoyl-ACP (n-C14:0ACP) → acyl carrier protein + 1,2-ditetradecanoyl-sn-glycerol 3-phosphate  (cytosol)
   Genes: g.1428.peg.1217 or g.1428.peg.3607 or g.1428.peg.6454

44. Lysophospholipase L1 (2-acylglycerophosphotidate, n-C14:0) (LPLIPAL1A140)
   1-tetradecanoyl-sn-glycerol 3-phosphate + H2O → Glycerol 3-phosphate + H+ + tetradecanoate (n-C14:0)  (cytosol)
   Genes: g.1428.peg.999

45. glycerol-3-phosphate acyltransferase (C14:1) (G3PAT141), EC 2.3.1.15
   Glycerol 3-phosphate + cis-tetradec-7-enoyl-[acyl-carrier protein] (n-C14:1) → 1-tetradec-7-enoyl-sn-glycerol 3-phosphate + acyl carrier protein  (cytosol)
   Genes: g.1428.peg.4952 and g.1428.peg.3532

46. 1-tetradec-7-enoyl-sn-glycerol 3-phosphate O-acyltransferase (n-C14:1) (AGPAT141), EC 2.3.1.51
   1-tetradec-7-enoyl-sn-glycerol 3-phosphate + cis-tetradec-7-enoyl-[acyl-carrier protein] (n-C14:1) → acyl carrier protein + 1,2-ditetradec-7-enoyl-sn-glycerol 3-phosphate  (cytosol)
   Genes: g.1428.peg.3607 or g.1428.peg.1217 or g.1428.peg.6454

47. CDP-diacylglycerol synthetase (n-C14:1) (DASYN141), EC 2.7.7.41
   CTP + H+ + 1,2-ditetradec-7-enoyl-sn-glycerol 3-phosphate → CDP-1,2-ditetradec-7-enoylglycerol + Diphosphate  (cytosol)
   Genes: g.1428.peg.2418

48. CDP-Diacylglycerol pyrophostatase (n-C14:1) (CDAPPA141), EC 3.6.1.26
   CDP-1,2-ditetradec-7-enoylglycerol + H2O → CMP + 2 H+ + 1,2-ditetradec-7-enoyl-sn-glycerol 3-phosphate  (cytosol)
   Genes: g.1428.peg.4577 or g.1428.peg.5961 or g.1428.peg.3834

49. Phosphatidylglycerol synthase (n-C14:1) (PGSA141)
   CDP-1,2-ditetradec-7-enoylglycerol + Glycerol 3-phosphate → CMP + H+ + Phosphatidylglycerophosphate (ditetradec-7-enoyl, n-C14:1)  (cytosol)
   Genes: g.1428.peg.4273

50. Phosphatidylserine syntase (n-C14:1) (PSSA141)
   CDP-1,2-ditetradec-7-enoylglycerol + L-serine → CMP + H+ + phosphatidylserine (ditetradec-7-enoyl, n-C14:1)  (cytosol)
   Genes: g.1428.peg.650

51. Phosphatidylserine decarboxylase (n-C14:1) (PSD141)
   H+ + phosphatidylserine (ditetradec-7-enoyl, n-C14:1) → CO2 + phosphatidylethanolamine (ditetradec-7-enoyl, n-C14:1)  (cytosol)
   Genes: g.1428.peg.3319 or g.1428.peg.973

52. Lysophospholipase L1 (2-acylglycerophosphotidate, n-C14:1) (LPLIPAL1A141)
   1-tetradec-7-enoyl-sn-glycerol 3-phosphate + H2O → Glycerol 3-phosphate + H+ + tetradecenoate (n-C14:1)  (cytosol)
   Genes: g.1428.peg.999

53. glycerol-3-phosphate acyltransferase (C16:0) (G3PAT160), EC 2.3.1.15
   Glycerol 3-phosphate + Palmitoyl-ACP (n-C16:0ACP) → 1-hexadecanoyl-sn-glycerol 3-phosphate + acyl carrier protein  (cytosol)
   Genes: g.1428.peg.4952 and g.1428.peg.3532

54. palmitoyl-1-acylglycerol-3-phosphate O-acyltransferase (ACOAAGPAT160)
   1-hexadecanoyl-sn-glycerol 3-phosphate + Palmitoyl-CoA (n-C16:0CoA) → CoA + 1,2-dihexadecanoyl-sn-glycerol 3-phosphate  (cytosol)
   Genes: g.1428.peg.6454 or g.1428.peg.3607 or g.1428.peg.1217

55. CDP-diacylglycerol synthetase (n-C16:0) (DASYN160), EC 2.7.7.41
   CTP + H+ + 1,2-dihexadecanoyl-sn-glycerol 3-phosphate → CDP-1,2-dihexadecanoylglycerol + Diphosphate  (cytosol)
   Genes: g.1428.peg.2418

56. CDP-Diacylglycerol pyrophostatase (n-C16:0) (CDAPPA160), EC 3.6.1.26
   CDP-1,2-dihexadecanoylglycerol + H2O → CMP + 2 H+ + 1,2-dihexadecanoyl-sn-glycerol 3-phosphate  (cytosol)
   Genes: g.1428.peg.3834 or g.1428.peg.4577 or g.1428.peg.5961

57. Phosphatidylglycerol synthase (n-C16:0) (PGSA160), EC 2.7.8.5
   CDP-1,2-dihexadecanoylglycerol + Glycerol 3-phosphate → CMP + H+ + Phosphatidylglycerophosphate (dihexadecanoyl, n-C16:0)  (cytosol)
   Genes: g.1428.peg.4273

58. Phosphatidylserine syntase (n-C16:0) (PSSA160), EC 2.7.8.8
   CDP-1,2-dihexadecanoylglycerol + L-serine → CMP + H+ + phosphatidylserine (dihexadecanoyl, n-C16:0)  (cytosol)
   Genes: g.1428.peg.650

59. Phosphatidylserine decarboxylase (n-C16:0) (PSD160), EC 4.1.1.65
   H+ + phosphatidylserine (dihexadecanoyl, n-C16:0) → CO2 + phosphatidylethanolamine (dihexadecanoyl, n-C16:0)  (cytosol)
   Genes: g.1428.peg.973 or g.1428.peg.3319

60. 1-hexadecanoyl-sn-glycerol 3-phosphate O-acyltransferase (n-C16:0) (AGPAT160), EC 2.3.1.51
   1-hexadecanoyl-sn-glycerol 3-phosphate + Palmitoyl-ACP (n-C16:0ACP) → acyl carrier protein + 1,2-dihexadecanoyl-sn-glycerol 3-phosphate  (cytosol)
   Genes: g.1428.peg.3607 or g.1428.peg.1217 or g.1428.peg.6454

61. Lysophospholipase L1 (2-acylglycerophosphotidate, n-C16:0) (LPLIPAL1A160)
   1-hexadecanoyl-sn-glycerol 3-phosphate + H2O → Glycerol 3-phosphate + H+ + Hexadecanoate (n-C16:0)  (cytosol)
   Genes: g.1428.peg.999

62. glycerol-3-phosphate acyltransferase (C16:1) (G3PAT161), EC 2.3.1.15
   Glycerol 3-phosphate + cis-hexadec-9-enoyl-[acyl-carrier protein] (n-C16:1) → 1-hexadec-9-enoyl-sn-glycerol 3-phosphate + acyl carrier protein  (cytosol)
   Genes: g.1428.peg.4952 and g.1428.peg.3532

63. 1-hexadec-7-enoyl-sn-glycerol 3-phosphate O-acyltransferase (n-C16:1) (AGPAT161), EC 2.3.1.51
   1-hexadec-9-enoyl-sn-glycerol 3-phosphate + cis-hexadec-9-enoyl-[acyl-carrier protein] (n-C16:1) → acyl carrier protein + 1,2-dihexadec-9-enoyl-sn-glycerol 3-phosphate  (cytosol)
   Genes: g.1428.peg.3607 or g.1428.peg.1217 or g.1428.peg.6454

64. CDP-diacylglycerol synthetase (n-C16:1) (DASYN161), EC 2.7.7.41
   CTP + H+ + 1,2-dihexadec-9-enoyl-sn-glycerol 3-phosphate → CDP-1,2-dihexadec-9-enoylglycerol + Diphosphate  (cytosol)
   Genes: g.1428.peg.2418

65. CDP-Diacylglycerol pyrophostatase (n-C16:1) (CDAPPA161), EC 3.6.1.26
   CDP-1,2-dihexadec-9-enoylglycerol + H2O → CMP + 2 H+ + 1,2-dihexadec-9-enoyl-sn-glycerol 3-phosphate  (cytosol)
   Genes: g.1428.peg.3834 or g.1428.peg.4577 or g.1428.peg.5961

66. Phosphatidylglycerol synthase (n-C16:1) (PGSA161), EC 2.7.8.5
   CDP-1,2-dihexadec-9-enoylglycerol + Glycerol 3-phosphate → CMP + H+ + Phosphatidylglycerophosphate (dihexadec-9-enoyl, n-C16:1)  (cytosol)
   Genes: g.1428.peg.4273

67. Phosphatidylserine syntase (n-C16:1) (PSSA161), EC 2.7.8.8
   CDP-1,2-dihexadec-9-enoylglycerol + L-serine → CMP + H+ + phosphatidylserine (dihexadec-9-enoyl, n-C16:1)  (cytosol)
   Genes: g.1428.peg.650

68. Phosphatidylserine decarboxylase (n-C16:1) (PSD161), EC 4.1.1.65
   H+ + phosphatidylserine (dihexadec-9-enoyl, n-C16:1) → CO2 + phosphatidylethanolamine (dihexadec-9enoyl, n-C16:1)  (cytosol)
   Genes: g.1428.peg.973 or g.1428.peg.3319

69. Lysophospholipase L1 (2-acylglycerophosphotidate, n-C16:1) (LPLIPAL1A161)
   1-hexadec-9-enoyl-sn-glycerol 3-phosphate + H2O → Glycerol 3-phosphate + H+ + Hexadecenoate (n-C16:1)  (cytosol)
   Genes: g.1428.peg.999

70. glycerol-3-phosphate acyltransferase (C18:0) (G3PAT180), EC 2.3.1.15
   Glycerol 3-phosphate + Octadecanoyl-ACP (n-C18:0ACP) → 1-octadecanoyl-sn-glycerol 3-phosphate + acyl carrier protein  (cytosol)
   Genes: g.1428.peg.4952 and g.1428.peg.3532

71. 1-octadecanoyl-sn-glycerol 3-phosphate O-acyltransferase (n-C18:0) (AGPAT180), EC 2.3.1.51
   1-octadecanoyl-sn-glycerol 3-phosphate + Octadecanoyl-ACP (n-C18:0ACP) → acyl carrier protein + 1,2-dioctadecanoyl-sn-glycerol 3-phosphate  (cytosol)
   Genes: g.1428.peg.1217 or g.1428.peg.3607 or g.1428.peg.6454

72. Lysophospholipase L1 (2-acylglycerophosphotidate, n-C18:0) (LPLIPAL1A180)
   1-octadecanoyl-sn-glycerol 3-phosphate + H2O → Glycerol 3-phosphate + H+ + octadecanoate (n-C18:0)  (cytosol)
   Genes: g.1428.peg.999

73. glycerol-3-phosphate acyltransferase (C18:1) (G3PAT181), EC 2.3.1.15
   Glycerol 3-phosphate + cis-octadec-11-enoyl-[acyl-carrier protein] (n-C18:1) → 1-octadec-11-enoyl-sn-glycerol 3-phosphate + acyl carrier protein  (cytosol)
   Genes: g.1428.peg.4952 and g.1428.peg.3532

74. 1-octadec-7-enoyl-sn-glycerol 3-phosphate O-acyltransferase (n-C18:1) (AGPAT181), EC 2.3.1.51
   1-octadec-11-enoyl-sn-glycerol 3-phosphate + cis-octadec-11-enoyl-[acyl-carrier protein] (n-C18:1) → acyl carrier protein + 1,2-dioctadec-11-enoyl-sn-glycerol 3-phosphate  (cytosol)
   Genes: g.1428.peg.6454 or g.1428.peg.3607 or g.1428.peg.1217

75. CDP-diacylglycerol synthetase (n-C18:1) (DASYN181), EC 2.7.7.41
   CTP + H+ + 1,2-dioctadec-11-enoyl-sn-glycerol 3-phosphate → CDP-1,2-dioctadec-11-enoylglycerol + Diphosphate  (cytosol)
   Genes: g.1428.peg.2418

76. CDP-Diacylglycerol pyrophostatase (n-C18:1) (CDAPPA181), EC 3.6.1.26
   CDP-1,2-dioctadec-11-enoylglycerol + H2O → CMP + 2 H+ + 1,2-dioctadec-11-enoyl-sn-glycerol 3-phosphate  (cytosol)
   Genes: g.1428.peg.4577 or g.1428.peg.5961 or g.1428.peg.3834

77. Phosphatidylglycerol synthase (n-C18:1) (PGSA181), EC 2.7.8.5
   CDP-1,2-dioctadec-11-enoylglycerol + Glycerol 3-phosphate → CMP + H+ + Phosphatidylglycerophosphate (dioctadec-11-enoyl, n-C18:1)  (cytosol)
   Genes: g.1428.peg.4273

78. Phosphatidylserine syntase (n-C18:1) (PSSA181), EC 2.7.8.8
   CDP-1,2-dioctadec-11-enoylglycerol + L-serine → CMP + H+ + phosphatidylserine (dioctadec-11-enoyl, n-C18:1)  (cytosol)
   Genes: g.1428.peg.650

79. Phosphatidylserine decarboxylase (n-C18:1) (PSD181), EC 4.1.1.65
   H+ + phosphatidylserine (dioctadec-11-enoyl, n-C18:1) → CO2 + phosphatidylethanolamine (dioctadec-11-enoyl, n-C18:1)  (cytosol)
   Genes: g.1428.peg.3319 or g.1428.peg.973

80. Lysophospholipase L1 (2-acylglycerophosphotidate, n-C18:1) (LPLIPAL1A181)
   1-octadec-11-enoyl-sn-glycerol 3-phosphate + H2O → Glycerol 3-phosphate + H+ + octadecenoate (n-C18:1)  (cytosol)
   Genes: g.1428.peg.999

81. anteisopentadecanoyl-glycerol-3-phosphate O-acyltransferase (G3PATAI15)
   fa4coa,Anteiso-C15:0 CoA Anteisopentadecanoyl-CoA + Glycerol 3-phosphate + H+ → 1-anteisopentadecanoyl-sn-glycerol 3-phosphate (12-methyl-tetradecanoyl, anteiso-C15) + CoA  (cytosol)
   Genes: g.1428.peg.4952 and g.1428.peg.3532

82. anteisopentadecanoyl-1-acylglycerol-3-phosphate O-acyltransferase (ACOAAGPATAI15)
   1-anteisopentadecanoyl-sn-glycerol 3-phosphate (12-methyl-tetradecanoyl, anteiso-C15) + fa4coa,Anteiso-C15:0 CoA Anteisopentadecanoyl-CoA → CoA + H+ + 1,2-dianteisopentadecanoyl-sn-glycerol 3-phosphate (12-methyl-tetradecanoyl, anteiso-C15)  (cytosol)
   Genes: g.1428.peg.6454 or g.1428.peg.1217 or g.1428.peg.3607

83. anteisopentadecanoyl-phosphatidate cytidylyltransferase (DASYNAI15)
   CTP + H+ + 1,2-dianteisopentadecanoyl-sn-glycerol 3-phosphate (12-methyl-tetradecanoyl, anteiso-C15) → CDP-1,2-dianteisopentadecanoylglycerol (12-methyl-tetradecanoyl, anteiso-C15) + Diphosphate  (cytosol)
   Genes: g.1428.peg.2418

84. anteisopentadecanoyl-CDPdiacylglycerolsn-glycerol-3-phosphate 3-phosphatidyltransferase (PGSAAI15)
   CDP-1,2-dianteisopentadecanoylglycerol (12-methyl-tetradecanoyl, anteiso-C15) + Glycerol 3-phosphate → CMP + H+ + Phosphatidylglycerophosphate (12-methyl-tetradecanoyl, anteiso-C15)  (cytosol)
   Genes: g.1428.peg.4273

85. anteisopentadecanoyl-CDPdiacylglycerol-serine O-phosphatidyltransferase (PSSAAI15)
   CDP-1,2-dianteisopentadecanoylglycerol (12-methyl-tetradecanoyl, anteiso-C15) + L-serine → CMP + H+ + Phosphatidylserine (12-methyl-tetradecanoyl, anteiso-C15)  (cytosol)
   Genes: g.1428.peg.650

86. anteisopentadecanoyl-phosphatidylserine decarboxylase (PSDAI15)
   H+ + Phosphatidylserine (12-methyl-tetradecanoyl, anteiso-C15) → CO2 + Phosphatidylethanolamine (12-methyl-tetradecanoyl, anteiso-C15)  (cytosol)
   Genes: g.1428.peg.973 or g.1428.peg.3319

87. anteisoheptadecanoyl-glycerol-3-phosphate O-acyltransferase (G3PATAI17)
   fa12coa,Anteiso-C17:0 CoA Anteisoheptadecanoyl-CoA + Glycerol 3-phosphate → 1-anteisoheptadecanoyl-sn-glycerol 3-phosphate (14-methyl-hexadecanoyl, anteiso-C17) + CoA  (cytosol)
   Genes: g.1428.peg.4952 and g.1428.peg.3532

88. anteisoheptadecanoyl-1-acylglycerol-3-phosphate O-acyltransferase (ACOAAGPATAI17)
   1-anteisoheptadecanoyl-sn-glycerol 3-phosphate (14-methyl-hexadecanoyl, anteiso-C17) + fa12coa,Anteiso-C17:0 CoA Anteisoheptadecanoyl-CoA → CoA + 1,2-dianteisoheptadecanoyl-sn-glycerol 3-phosphate (14-methyl-hexadecanoyl, anteiso-C17)  (cytosol)
   Genes: g.1428.peg.6454 or g.1428.peg.3607 or g.1428.peg.1217

89. anteisoheptadecanoyl-phosphatidate cytidylyltransferase (DASYNAI17)
   CTP + H+ + 1,2-dianteisoheptadecanoyl-sn-glycerol 3-phosphate (14-methyl-hexadecanoyl, anteiso-C17) → CDP-1,2-dianteisoheptadecanoylglycerol (14-methyl-hexadecanoyl, anteiso-C17) + Diphosphate  (cytosol)
   Genes: g.1428.peg.2418

90. anteisoheptadecanoyl-CDPdiacylglycerolsn-glycerol-3-phosphate 3-phosphatidyltransferase (PGSAAI17)
   CDP-1,2-dianteisoheptadecanoylglycerol (14-methyl-hexadecanoyl, anteiso-C17) + Glycerol 3-phosphate → CMP + H+ + Phosphatidylglycerophosphate (14-methyl-hexadecanoyl, anteiso-C17)  (cytosol)
   Genes: g.1428.peg.4273